# Microbial metabolism in diverse environments - Superficieibacter sp. HKU1 (part 2 of 2)
KEGG pathway supe01120
Organism: Superficieibacter sp. HKU1 (Prokaryotes > Bacteria > Enterobacteria > Superficieibacter)
Derived from the reference map by orthology, which does not show that the pathway is active here.

## Further reactions
  Porphobilinogen <=> Hydroxymethylbilane. 4 Porphobilinogen + H2O <=> Hydroxymethylbilane + 4 Ammonia (R00084, EC 2.5.1.61). Catalysed by hydroxymethylbilane synthase: hemC (P0H77_21885).
  Hydroxymethylbilane <=> Uroporphyrinogen III. Hydroxymethylbilane <=> Uroporphyrinogen III + H2O (R03165, EC 4.2.1.75). Catalysed by uroporphyrinogen-III synthase: hemD (P0H77_21890).
  Uroporphyrinogen III <=> Precorrin 2. 2 S-Adenosyl-L-methionine + Uroporphyrinogen III <=> 2 S-Adenosyl-L-homocysteine + Precorrin 2 (R03194, EC 2.1.1.107). Catalysed by uroporphyrin-III C-methyltransferase / precorrin-2 dehydrogenase / sirohydrochlorin ferrochelatase: cysG (P0H77_02170), cysG (P0H77_17165); uroporphyrin-III C-methyltransferase: hemX (P0H77_21895).
  Precorrin 2 <=> Sirohydrochlorin. Precorrin 2 + NAD+ <=> Sirohydrochlorin + NADH + H+ (R03947, EC 1.3.1.76). Catalysed by uroporphyrin-III C-methyltransferase / precorrin-2 dehydrogenase / sirohydrochlorin ferrochelatase: cysG.
  Isocitrate <=> Glyoxylate. Isocitrate <=> Succinate + Glyoxylate (R00479, EC 4.1.3.1). Catalysed by isocitrate/methylisocitrate lyase: aceA.
  3-Phospho-D-glycerate <=> 3-Phosphonooxypyruvate. 3-Phospho-D-glycerate + NAD+ <=> 3-Phosphonooxypyruvate + NADH + H+ (R01513, EC 1.1.1.95). Catalysed by D-3-phosphoglycerate dehydrogenase / 2-oxoglutarate reductase: serA (P0H77_17855).
  Glycerone phosphate <=> Methylglyoxal. Glycerone phosphate <=> Methylglyoxal + Orthophosphate (R01016, EC 4.2.3.3). Catalysed by methylglyoxal synthase: mgsA (P0H77_08880).
  D-Fructose 6-phosphate <=> D-Erythrose 4-phosphate. D-Fructose 6-phosphate + Orthophosphate <=> Acetyl phosphate + D-Erythrose 4-phosphate + H2O (R00761, EC 4.1.2.22). Catalysed by xylulose-5-phosphate/fructose-6-phosphate phosphoketolase: P0H77_12380.
  D-Ribose 5-phosphate <=> 5-Phospho-alpha-D-ribose 1-diphosphate. ATP + D-Ribose 5-phosphate <=> AMP + 5-Phospho-alpha-D-ribose 1-diphosphate (R01049, EC 2.7.6.1). Catalysed by ribose-phosphate pyrophosphokinase: prs (P0H77_02250), prs (P0H77_12310).
  L-Serine <=> O-Acetyl-L-serine. L-Serine + Acetyl-CoA <=> O-Acetyl-L-serine + CoA (R00586, EC 2.3.1.30). Catalysed by serine O-acetyltransferase: cysE (P0H77_00985).
  Hydrogen sulfide + O-Acetyl-L-serine <=> Acetate + L-Cysteine. O-Acetyl-L-serine + Hydrogen sulfide <=> L-Cysteine + Acetate (R00897, EC 2.5.1.47). Catalysed by cysteine synthase: P0H77_06150, cysK (P0H77_15360).
  L-Serine <=> 5,10-Methylenetetrahydromethanopterin. L-Serine + 5,6,7,8-Tetrahydromethanopterin <=> 5,10-Methylenetetrahydromethanopterin + Glycine + H2O (R09099, EC 2.1.2.1). Catalysed by glycine hydroxymethyltransferase: P0H77_15910.
  2-Phospho-D-glycerate <=> 3-Phospho-D-glycerate (R01518, EC 5.4.2.11, 5.4.2.12). Catalysed by 2,3-bisphosphoglycerate-dependent phosphoglycerate mutase: gpmA (P0H77_07830); 2,3-bisphosphoglycerate-independent phosphoglycerate mutase: gpmM (P0H77_00960); 2,3-bisphosphoglycerate-dependent phosphoglycerate mutase: gpmB (P0H77_04045).
  alpha-D-Glucose 6-phosphate <=> beta-D-Fructose 6-phosphate (R02740, EC 5.3.1.9). Catalysed by glucose-6-phosphate isomerase: pgi; glucose-6-phosphate isomerase, archaeal: P0H77_04300, P0H77_04305.
  4-Hydroxybenzoate <=> Phenol. 4-Hydroxybenzoate <=> Phenol + CO2 (R01238, EC 4.1.1.61). Catalysed by vanillate/4-hydroxybenzoate decarboxylase subunit C: P0H77_15190; flavin prenyltransferase: P0H77_15010, P0H77_17725; vanillate/4-hydroxybenzoate decarboxylase subunit D: P0H77_15195.
  Formate <=> CO2. Formate + NAD+ <=> H+ + CO2 + NADH (R00519, EC 1.17.1.9). Catalysed by formate dehydrogenase major subunit: fdhF (P0H77_17645), fdnG (P0H77_22635); formate dehydrogenase iron-sulfur subunit: fdxH (P0H77_22640); formate dehydrogenase subunit gamma: fdoI (P0H77_22645).
  S-(Hydroxymethyl)glutathione <=> S-Formylglutathione. S-(Hydroxymethyl)glutathione + NAD+ <=> S-Formylglutathione + NADH + H+ (R06983, EC 1.1.1.284). Catalysed by S-(hydroxymethyl)glutathione dehydrogenase / alcohol dehydrogenase: P0H77_10720.
  S-Formylglutathione <=> Formate. S-Formylglutathione + H2O <=> Formate + Glutathione (R00527, EC 3.1.2.12). Catalysed by S-formylglutathione hydrolase: fghA (P0H77_14420).
  D-Gluconic acid <=> 6-Phospho-D-gluconate. ATP + D-Gluconic acid <=> ADP + 6-Phospho-D-gluconate (R01737, EC 2.7.1.12). Catalysed by gluconokinase: gntK (P0H77_01800).
  D-Gluconic acid <=> 2-Keto-D-gluconic acid. D-Gluconic acid + NADP+ <=> 2-Keto-D-gluconic acid + NADPH + H+ (R01739, EC 1.1.1.215). Catalysed by glyoxylate/hydroxypyruvate/2-ketogluconate reductase: ghrB.
  2-Dehydro-3-deoxy-D-gluconate <=> (4S)-4,6-Dihydroxy-2,5-dioxohexanoate. 2-Dehydro-3-deoxy-D-gluconate + NAD+ <=> (4S)-4,6-Dihydroxy-2,5-dioxohexanoate + NADH + H+ (R01542, EC 1.1.1.127). Catalysed by 2-dehydro-3-deoxy-D-gluconate 5-dehydrogenase: kduD (P0H77_17530).
  L-Aspartate 4-semialdehyde <=> (2S,4S)-4-Hydroxy-2,3,4,5-tetrahydrodipicolinate. L-Aspartate 4-semialdehyde + Pyruvate <=> (2S,4S)-4-Hydroxy-2,3,4,5-tetrahydrodipicolinate + H2O (R10147, EC 4.3.3.7). Catalysed by 4-hydroxy-tetrahydrodipicolinate synthase: dapA (P0H77_15530).
  3-Hydroxypimeloyl-CoA <=> 3-Oxopimeloyl-CoA. 3-Hydroxypimeloyl-CoA + NAD+ <=> 3-Oxopimeloyl-CoA + NADH + H+ (R05305, EC 1.1.1.35). Catalysed by 3-hydroxyacyl-CoA dehydrogenase / enoyl-CoA hydratase / 3-hydroxybutyryl-CoA epimerase: fadJ; 3-hydroxyacyl-CoA dehydrogenase / enoyl-CoA hydratase / 3-hydroxybutyryl-CoA epimerase / enoyl-CoA isomerase: fadB.
  3-Oxopimeloyl-CoA <=> Glutaryl-CoA. 3-Oxopimeloyl-CoA + CoA <=> Glutaryl-CoA + Acetyl-CoA (R05586, EC 2.3.1.16). Catalysed by acetyl-CoA acyltransferase: fadI, fadA.
  Xanthine <=> Urate. Xanthine + NAD+ + H2O <=> Urate + NADH + H+ (R02103, EC 1.17.1.4). Catalysed by xanthine dehydrogenase YagR molybdenum-binding subunit: P0H77_12365; xanthine dehydrogenase YagS FAD-binding subunit: P0H77_12360.
  5-Hydroxyisourate <=> 5-Hydroxy-2-oxo-4-ureido-2,5-dihydro-1H-imidazole-5-carboxylate. 5-Hydroxyisourate + H2O <=> 5-Hydroxy-2-oxo-4-ureido-2,5-dihydro-1H-imidazole-5-carboxylate (R06601, EC 3.5.2.17). Catalysed by 5-hydroxyisourate hydrolase: uraH (P0H77_08955), hiuH (P0H77_17975).
  5-Hydroxy-2-oxo-4-ureido-2,5-dihydro-1H-imidazole-5-carboxylate <=> (S)-Allantoin. 5-Hydroxy-2-oxo-4-ureido-2,5-dihydro-1H-imidazole-5-carboxylate <=> (S)-Allantoin + CO2 (R06604, EC 4.1.1.97). Catalysed by 2-oxo-4-hydroxy-4-carboxy-5-ureidoimidazoline decarboxylase: uraD (P0H77_08950).
  (S)-Allantoin <=> Allantoate. (S)-Allantoin + H2O <=> Allantoate (R02425, EC 3.5.2.5). Catalysed by allantoinase: puuE (P0H77_08980).
  Urea <=> HCO3- + Ammonia. Urea + 2 H2O <=> HCO3- + 2 Ammonia (R13420, EC 3.5.1.5). Catalysed by urease subunit alpha: ureC (P0H77_19225); urease subunit beta: P0H77_19220; urease subunit gamma: P0H77_19215.
  Ammonia <=> L-Glutamine. ATP + L-Glutamate + Ammonia <=> ADP + Orthophosphate + L-Glutamine (R00253, EC 6.3.1.2). Catalysed by glutamine synthetase: glnA (P0H77_22820).
  Allantoate <=> (S)-Ureidoglycine. Allantoate + H2O <=> (S)-Ureidoglycine + Ammonia + CO2 (R02423, EC 3.5.3.9). Catalysed by allantoate deiminase: hpxK (P0H77_09015).
  (S)-Allantoin <=> (R)(-)-Allantoin (R03925, EC 5.1.99.3). Catalysed by allantoin racemase: hpxA (P0H77_08975).
  Urate <=> 5-Hydroxyisourate. Urate + NADH + H+ + Oxygen <=> 5-Hydroxyisourate + NAD+ + H2O (R09514, EC 1.14.13.113). Catalysed by FAD-dependent urate hydroxylase: hpxO (P0H77_08940).
  Dimethyl sulfide <=> Dimethyl sulfoxide. Dimethyl sulfide + Menaquinone + H2O <=> Dimethyl sulfoxide + Menaquinol (R09501, EC 1.8.5.3). Catalysed by anaerobic dimethyl sulfoxide reductase subunit A: dmsA (P0H77_08595); anaerobic dimethyl sulfoxide reductase subunit B: dmsB (P0H77_08600), dmsB (P0H77_11445); anaerobic dimethyl sulfoxide reductase subunit C: P0H77_08605.
  Acrylic acid <=> Acrylamide. Acrylic acid + Ammonia <=> Acrylamide + H2O (R05551, EC 3.5.1.4). Catalysed by amidase: P0H77_06900.
  3'-Phosphoadenylyl sulfate <=> Adenylyl sulfate. 3'-Phosphoadenylyl sulfate + H2O <=> Adenylyl sulfate + Orthophosphate (R00508, EC 3.1.3.7). Catalysed by 3'(2'), 5'-bisphosphate nucleotidase: cysQ (P0H77_20385).
  O-Succinyl-L-homoserine + Hydrogen sulfide <=> L-Homocysteine + Succinate (R01288, EC 2.5.1.48). Catalysed by cystathionine gamma-synthase: metB (P0H77_22295).
  Thiosulfate <=> Sulfite. Thiosulfate + Cyanide ion <=> Sulfite + Thiocyanate (R01931, EC 2.8.1.1). Catalysed by thiosulfate/3-mercaptopyruvate sulfurtransferase: sseA (P0H77_15820); thiosulfate sulfurtransferase: glpE (P0H77_01890).
  Carbamoyl phosphate <=> Ammonia + CO2. ATP + Ammonia + HCO3- <=> ADP + Carbamoyl phosphate + H2O (R00150, EC 2.7.2.2). Catalysed by carbamate kinase: arcC (P0H77_03150).
  D-Glucose 1-phosphate <=> UDP-glucose. UTP + D-Glucose 1-phosphate <=> Diphosphate + UDP-glucose (R00289, EC 2.7.7.9). Catalysed by UTP--glucose-1-phosphate uridylyltransferase: galU (P0H77_12110), galF (P0H77_13810).
  UDP-glucose <=> UDP-glucuronate. UDP-glucose + H2O + 2 NAD+ <=> UDP-glucuronate + 2 NADH + 2 H+ (R00286, EC 1.1.1.22). Catalysed by UDPglucose 6-dehydrogenase: ugd (P0H77_13765).
  O-Phospho-L-serine <=> L-Serine. O-Phospho-L-serine + H2O <=> L-Serine + Orthophosphate (R00582, EC 3.1.3.3). Catalysed by phosphoserine phosphatase: serB (P0H77_04010).
  (R)-Lactate <=> Pyruvate. (R)-Lactate + NAD+ <=> Pyruvate + NADH + H+ (R00704, EC 1.1.1.28). Catalysed by D-lactate dehydrogenase (quinone): dld (P0H77_14305); D-lactate dehydrogenase: P0H77_10565.
  Ethanol <=> Acetaldehyde. Ethanol + NADP+ <=> Acetaldehyde + NADPH + H+ (R00746, EC 1.1.1.2). Catalysed by alcohol/geraniol dehydrogenase (NADP+): P0H77_03225; alcohol dehydrogenase (NADP+): P0H77_00285.
  Ethanol <=> Acetaldehyde. Ethanol + NAD+ <=> Acetaldehyde + NADH + H+ (R00754, EC 1.1.1.1). Catalysed by S-(hydroxymethyl)glutathione dehydrogenase / alcohol dehydrogenase: P0H77_10720; acetaldehyde dehydrogenase / alcohol dehydrogenase: adhE; alcohol dehydrogenase: yiaY (P0H77_01045), fucO (P0H77_22485).
  D-Fructose 1-phosphate <=> Glycerone phosphate. D-Fructose 1-phosphate <=> Glycerone phosphate + D-Glyceraldehyde (R02568, EC 4.1.2.13). Catalysed by fructose-bisphosphate aldolase, class II: P0H77_00560, P0H77_00565, fbaA; fructose-bisphosphate aldolase, class I: fbaB.
  D-Glucose 1-phosphate <=> alpha-D-Glucose. D-Glucose 1-phosphate + H2O <=> alpha-D-Glucose + Orthophosphate (R00947, EC 3.1.3.10). Catalysed by glucose-1-phosphatase: agp (P0H77_09050); glucose-1-phosphatase: yihX (P0H77_22730).
  alpha-D-Glucose <=> beta-D-Glucose (R01602, EC 5.1.3.3). Catalysed by aldose 1-epimerase: galM (P0H77_07835), P0H77_22735, P0H77_22795.
  D-Glucono-1,5-lactone <=> D-Gluconic acid. D-Glucono-1,5-lactone + H2O <=> D-Gluconic acid (R01519, EC 3.1.1.17). Catalysed by gluconolactonase: P0H77_00830.
  beta-D-Glucose <=> beta-D-Glucose 6-phosphate. ATP + beta-D-Glucose <=> ADP + beta-D-Glucose 6-phosphate (R01600, EC 2.7.1.2). Catalysed by glucokinase: glk (P0H77_15250).
  alpha-D-Glucose <=> alpha-D-Glucose 6-phosphate. ATP + alpha-D-Glucose <=> ADP + alpha-D-Glucose 6-phosphate (R01786, EC 2.7.1.2). Catalysed by glucokinase: glk.
  D-Glucose 1-phosphate <=> alpha-D-Glucose 6-phosphate (R00959, EC 5.4.2.2). Catalysed by phosphoglucomutase: pgm (P0H77_07530).
  Butanal <=> Butanoyl-CoA. Butanal + CoA + NAD+ <=> Butanoyl-CoA + NADH + H+ (R01172, EC 1.2.1.10). Catalysed by acetaldehyde dehydrogenase / alcohol dehydrogenase: adhE.
  myo-Inositol <=> 2,4,6/3,5-Pentahydroxycyclohexanone. myo-Inositol + NAD+ <=> 2,4,6/3,5-Pentahydroxycyclohexanone + NADH + H+ (R01183, EC 1.1.1.18). Catalysed by myo-inositol 2-dehydrogenase / D-chiro-inositol 1-dehydrogenase: P0H77_22040.
  Benzoyl phosphate <=> Benzoate. Benzoyl phosphate + H2O <=> Benzoate + Orthophosphate (R01421, EC 3.6.1.7). Catalysed by acylphosphatase: yccX (P0H77_08900).
  D-Glucuronate <=> D-Fructuronate (R01482, EC 5.3.1.12). Catalysed by glucuronate isomerase: uxaC.
  Pyridoxine <=> Pyridoxal. Pyridoxine + NADP+ <=> Pyridoxal + NADPH + H+ (R01708, EC 1.1.1.65). Catalysed by pyridoxine 4-dehydrogenase: P0H77_11190.
  Pyridoxamine <=> Pyridoxal. Pyridoxamine + H2O + Oxygen <=> Pyridoxal + Ammonia + Hydrogen peroxide (R01710, EC 1.4.3.5). Catalysed by pyridoxamine 5'-phosphate oxidase: pdxH (P0H77_11700).
  Pyridoxine <=> Pyridoxal. Pyridoxine + Oxygen <=> Pyridoxal + Hydrogen peroxide (R01711, EC 1.4.3.5). Catalysed by pyridoxamine 5'-phosphate oxidase: pdxH.
  L-Homoserine <=> O-Phospho-L-homoserine. ATP + L-Homoserine <=> ADP + O-Phospho-L-homoserine (R01771, EC 2.7.1.39). Catalysed by homoserine kinase: thrB (P0H77_04100).
  O-Phospho-L-homoserine <=> L-Threonine. O-Phospho-L-homoserine + H2O <=> L-Threonine + Orthophosphate (R01466, EC 4.2.3.1). Catalysed by threonine synthase: thrC (P0H77_04105).
  L-Threonine <=> Glycine. L-Threonine <=> Glycine + Acetaldehyde (R00751, EC 4.1.2.48). Catalysed by threonine aldolase: ltaE (P0H77_08460).
  L-Homoserine <=> L-Aspartate 4-semialdehyde. L-Homoserine + NAD+ <=> L-Aspartate 4-semialdehyde + NADH + H+ (R01773, EC 1.1.1.3). Catalysed by bifunctional aspartokinase / homoserine dehydrogenase 1: thrA; bifunctional aspartokinase / homoserine dehydrogenase 2: metL.
  L-Homoserine <=> L-Aspartate 4-semialdehyde. L-Homoserine + NADP+ <=> L-Aspartate 4-semialdehyde + NADPH + H+ (R01775, EC 1.1.1.3). Catalysed by bifunctional aspartokinase / homoserine dehydrogenase 1: thrA; bifunctional aspartokinase / homoserine dehydrogenase 2: metL.
  L-Homoserine <=> O-Succinyl-L-homoserine. Succinyl-CoA + L-Homoserine <=> CoA + O-Succinyl-L-homoserine (R01777, EC 2.3.1.46). Catalysed by homoserine O-succinyltransferase/O-acetyltransferase: metA (P0H77_21415).
  Pectin <=> Pectate. Pectin + n H2O <=> n Methanol + Pectate (R02362, EC 3.1.1.11). Catalysed by pectinesterase: P0H77_07915.
  L-Rhamnose <=> L-Rhamnulose (R02437, EC 5.3.1.14). Catalysed by L-rhamnose isomerase: P0H77_22475.
  L-Rhamnulose <=> L-Rhamnulose 1-phosphate. ATP + L-Rhamnulose <=> ADP + L-Rhamnulose 1-phosphate (R03014, EC 2.7.1.5). Catalysed by rhamnulokinase: rhaB (P0H77_22470).
  L-Rhamnulose 1-phosphate <=> (S)-Lactaldehyde + Glycerone phosphate. L-Rhamnulose 1-phosphate <=> Glycerone phosphate + (S)-Lactaldehyde (R02263, EC 4.1.2.19). Catalysed by rhamnulose-1-phosphate aldolase: rhaD (P0H77_22480).
  (S)-Lactaldehyde <=> (S)-Lactate. (S)-Lactaldehyde + NAD+ + H2O <=> (S)-Lactate + NADH + H+ (R01446, EC 1.2.1.22). Catalysed by lactaldehyde dehydrogenase / glycolaldehyde dehydrogenase: aldA.
  (S)-Lactate <=> Pyruvate. (S)-Lactate + NAD+ <=> Pyruvate + NADH + H+ (R00703, EC 1.1.1.27). Catalysed by L-lactate dehydrogenase: P0H77_11255.
  D-Mannonate <=> D-Fructuronate. D-Mannonate + NAD+ <=> D-Fructuronate + NADH + H+ (R02454, EC 1.1.1.57). Catalysed by fructuronate reductase: P0H77_11385.
  epsilon-Caprolactone <=> 6-Hydroxyhexanoic acid. epsilon-Caprolactone + H2O <=> 6-Hydroxyhexanoic acid (R03751, EC 3.1.1.17). Catalysed by gluconolactonase: P0H77_00830.
  N-Succinyl-LL-2,6-diaminoheptanedioate <=> LL-2,6-Diaminoheptanedioate. N-Succinyl-LL-2,6-diaminoheptanedioate + H2O <=> Succinate + LL-2,6-Diaminoheptanedioate (R02734, EC 3.5.1.18). Catalysed by succinyl-diaminopimelate desuccinylase: dapE (P0H77_15495), P0H77_18855.
  LL-2,6-Diaminoheptanedioate <=> meso-2,6-Diaminoheptanedioate (R02735, EC 5.1.1.7). Catalysed by diaminopimelate epimerase: dapF (P0H77_21865).
  meso-2,6-Diaminoheptanedioate <=> L-Lysine. meso-2,6-Diaminoheptanedioate <=> L-Lysine + CO2 (R00451, EC 4.1.1.20). Catalysed by diaminopimelate decarboxylase: lysA (P0H77_17510).
  Oxamate + Carbamoyl phosphate <=> Oxalureate. Carbamoyl phosphate + Oxamate <=> Orthophosphate + Oxalureate (R02937, EC 2.1.3.5). Catalysed by oxamate carbamoyltransferase: P0H77_08990.
  L-Fucose <=> L-Fuculose (R03163, EC 5.3.1.25, 5.3.1.3). Catalysed by L-fucose/D-arabinose isomerase: fucI (P0H77_06045).
  D-Fructose <=> D-Fructose 1-phosphate. Protein N(pi)-phospho-L-histidine + D-Fructose <=> Protein histidine + D-Fructose 1-phosphate (R03232, EC 2.7.1.202). Catalysed by fructose PTS system EIIA component: P0H77_00545, P0H77_22045; fructose PTS system EIIB component: P0H77_00550; fructose PTS system EIIBC or EIIC component: P0H77_00555, fruA (P0H77_14445), P0H77_19725, P0H77_22445.
  2-Carboxy-2,5-dihydro-5-oxofuran-2-acetate <=> 2-Oxo-2,3-dihydrofuran-5-acetate. 2-Carboxy-2,5-dihydro-5-oxofuran-2-acetate <=> 2-Oxo-2,3-dihydrofuran-5-acetate + CO2 (R03470, EC 4.1.1.44). Catalysed by 4-carboxymuconolactone decarboxylase: P0H77_10360.
  D-Allose <=> D-Allose 6-phosphate. ATP + D-Allose <=> ADP + D-Allose 6-phosphate (R03576, EC 2.7.1.55). Catalysed by allose kinase: alsK (P0H77_20985).
  D-Allose 6-phosphate <=> D-Allulose 6-phosphate (R09030, EC 5.3.1.6). Catalysed by ribose 5-phosphate isomerase B: rpiB.
  D-Allulose 6-phosphate <=> D-Fructose 6-phosphate (R09031, EC 5.1.3.-). Catalysed by D-allulose-6-phosphate 3-epimerase: alsE (P0H77_20980).
  Geraniol <=> Geranial. Geraniol + NADP+ <=> Geranial + NADPH + H+ (R03581, EC 1.1.1.183). Catalysed by alcohol/geraniol dehydrogenase (NADP+): P0H77_03225.
  7-Methyl-3-oxo-6-octenoyl-CoA <=> 5-Methylhex-4-enoyl-CoA + Acetyl-CoA. 7-Methyl-3-oxo-6-octenoyl-CoA + CoA <=> 5-Methylhex-4-enoyl-CoA + Acetyl-CoA (R08091, EC 2.3.1.16). Catalysed by acetyl-CoA acyltransferase: fadI, fadA.
  (2E)-5-Methylhexa-2,4-dienoyl-CoA <=> 3-Hydroxy-5-methylhex-4-enoyl-CoA. (2E)-5-Methylhexa-2,4-dienoyl-CoA + H2O <=> 3-Hydroxy-5-methylhex-4-enoyl-CoA (R08093, EC 4.2.1.17). Catalysed by 3-hydroxyacyl-CoA dehydrogenase / enoyl-CoA hydratase / 3-hydroxybutyryl-CoA epimerase: fadJ; 3-hydroxyacyl-CoA dehydrogenase / enoyl-CoA hydratase / 3-hydroxybutyryl-CoA epimerase / enoyl-CoA isomerase: fadB.
  3-Hydroxy-5-methylhex-4-enoyl-CoA <=> 5-Methyl-3-oxo-4-hexenoyl-CoA. 3-Hydroxy-5-methylhex-4-enoyl-CoA + NAD+ <=> 5-Methyl-3-oxo-4-hexenoyl-CoA + NADH + H+ (R08094, EC 1.1.1.35). Catalysed by 3-hydroxyacyl-CoA dehydrogenase / enoyl-CoA hydratase / 3-hydroxybutyryl-CoA epimerase: fadJ; 3-hydroxyacyl-CoA dehydrogenase / enoyl-CoA hydratase / 3-hydroxybutyryl-CoA epimerase / enoyl-CoA isomerase: fadB.
  5-Methyl-3-oxo-4-hexenoyl-CoA <=> 3-Methylcrotonyl-CoA. 5-Methyl-3-oxo-4-hexenoyl-CoA + CoA <=> 3-Methylcrotonyl-CoA + Acetyl-CoA (R08095, EC 2.3.1.16). Catalysed by acetyl-CoA acyltransferase: fadI, fadA.
  O-Phospho-L-serine <=> 3-Phosphonooxypyruvate. O-Phospho-L-serine + 2-Oxoglutarate <=> 3-Phosphonooxypyruvate + L-Glutamate (R04173, EC 2.6.1.52). Catalysed by phosphoserine aminotransferase: serC (P0H77_08640).
  2,3,4,5-Tetrahydrodipicolinate <=> (2S,4S)-4-Hydroxy-2,3,4,5-tetrahydrodipicolinate. 2,3,4,5-Tetrahydrodipicolinate + NAD+ + H2O <=> (2S,4S)-4-Hydroxy-2,3,4,5-tetrahydrodipicolinate + NADH + H+ (R04198, EC 1.17.1.8). Catalysed by 4-hydroxy-tetrahydrodipicolinate reductase: dapB (P0H77_04350).
  2,3,4,5-Tetrahydrodipicolinate <=> (2S,4S)-4-Hydroxy-2,3,4,5-tetrahydrodipicolinate. 2,3,4,5-Tetrahydrodipicolinate + NADP+ + H2O <=> (2S,4S)-4-Hydroxy-2,3,4,5-tetrahydrodipicolinate + NADPH + H+ (R04199, EC 1.17.1.8). Catalysed by 4-hydroxy-tetrahydrodipicolinate reductase: dapB.
  Protoanemonin <=> cis-Acetylacrylate. Protoanemonin + H2O <=> cis-Acetylacrylate (R05510, EC 3.1.1.45). Catalysed by carboxymethylenebutenolidase: P0H77_21765.
  2,3,4,5-Tetrahydrodipicolinate <=> N-Succinyl-2-L-amino-6-oxoheptanedioate. Succinyl-CoA + 2,3,4,5-Tetrahydrodipicolinate + H2O <=> CoA + N-Succinyl-2-L-amino-6-oxoheptanedioate (R04365, EC 2.3.1.117). Catalysed by 2,3,4,5-tetrahydropyridine-2,6-dicarboxylate N-succinyltransferase: dapD (P0H77_05035).
  N-Succinyl-LL-2,6-diaminoheptanedioate <=> N-Succinyl-2-L-amino-6-oxoheptanedioate. N-Succinyl-LL-2,6-diaminoheptanedioate + 2-Oxoglutarate <=> N-Succinyl-2-L-amino-6-oxoheptanedioate + L-Glutamate (R04475, EC 2.6.1.17). Catalysed by acetylornithine/N-succinyldiaminopimelate aminotransferase: P0H77_02210.
  cis-4-Carboxymethylenebut-2-en-4-olide <=> 2-Maleylacetate. cis-4-Carboxymethylenebut-2-en-4-olide + H2O <=> 2-Maleylacetate (R03893, EC 3.1.1.45). Catalysed by carboxymethylenebutenolidase: P0H77_21765.
  trans-3-Chloro-2-propene-1-ol <=> trans-3-Chloroallyl aldehyde. trans-3-Chloro-2-propene-1-ol + NAD+ <=> trans-3-Chloroallyl aldehyde + NADH + H+ (R05233, EC 1.1.1.1). Catalysed by S-(hydroxymethyl)glutathione dehydrogenase / alcohol dehydrogenase: P0H77_10720; acetaldehyde dehydrogenase / alcohol dehydrogenase: adhE; alcohol dehydrogenase: yiaY, fucO.
  cis-3-Chloro-2-propene-1-ol <=> cis-3-Chloroallyl aldehyde. cis-3-Chloro-2-propene-1-ol + NAD+ <=> cis-3-Chloroallyl aldehyde + NADH + H+ (R05234, EC 1.1.1.1). Catalysed by S-(hydroxymethyl)glutathione dehydrogenase / alcohol dehydrogenase: P0H77_10720; acetaldehyde dehydrogenase / alcohol dehydrogenase: adhE; alcohol dehydrogenase: yiaY, fucO.
  Benzoylacetyl-CoA <=> Benzoyl-CoA. Benzoylacetyl-CoA + CoA <=> Benzoyl-CoA + Acetyl-CoA (R05506, EC 2.3.1.16). Catalysed by acetyl-CoA acyltransferase: fadI, fadA.
  cis-2-Chloro-4-carboxymethylenebut-2-en-1,4-olide <=> 2-Chloromaleylacetate. cis-2-Chloro-4-carboxymethylenebut-2-en-1,4-olide + H2O <=> 2-Chloromaleylacetate (R05511, EC 3.1.1.45). Catalysed by carboxymethylenebutenolidase: P0H77_21765.
  trans-4-Carboxymethylenebut-2-en-4-olide <=> 2-Maleylacetate. trans-4-Carboxymethylenebut-2-en-4-olide + H2O <=> 2-Maleylacetate (R06838, EC 3.1.1.45). Catalysed by carboxymethylenebutenolidase: P0H77_21765.
  D-Mannonate <=> 2-Dehydro-3-deoxy-D-gluconate. D-Mannonate <=> 2-Dehydro-3-deoxy-D-gluconate + H2O (R05606, EC 4.2.1.8). Catalysed by mannonate dehydratase: uxuA (P0H77_09190), uxuA (P0H77_14475); mannonate dehydratase: P0H77_06225, rspA (P0H77_11410).
  2,5-Dichloro-carboxymethylenebut-2-en-4-olide <=> 2,5-Dichloro-4-oxohex-2-enedioate. 2,5-Dichloro-carboxymethylenebut-2-en-4-olide + H2O <=> 2,5-Dichloro-4-oxohex-2-enedioate (R06835, EC 3.1.1.45). Catalysed by carboxymethylenebutenolidase: P0H77_21765.
  1-Hydroxymethylnaphthalene <=> 1-Naphthaldehyde. 1-Hydroxymethylnaphthalene + NAD+ <=> 1-Naphthaldehyde + NADH + H+ (R06917, EC 1.1.1.1). Catalysed by S-(hydroxymethyl)glutathione dehydrogenase / alcohol dehydrogenase: P0H77_10720; acetaldehyde dehydrogenase / alcohol dehydrogenase: adhE; alcohol dehydrogenase: yiaY, fucO.
  (2-Naphthyl)methanol <=> 2-Naphthaldehyde. (2-Naphthyl)methanol + NAD+ <=> 2-Naphthaldehyde + NADH + H+ (R06927, EC 1.1.1.1). Catalysed by S-(hydroxymethyl)glutathione dehydrogenase / alcohol dehydrogenase: P0H77_10720; acetaldehyde dehydrogenase / alcohol dehydrogenase: adhE; alcohol dehydrogenase: yiaY, fucO.
  2-Phenylacetamide <=> Phenylacetic acid. 2-Phenylacetamide + H2O <=> Phenylacetic acid + Ammonia (R02540, EC 3.5.1.4). Catalysed by amidase: P0H77_06900.
  Benzamide <=> Benzoate. Benzamide + H2O <=> Benzoate + Ammonia (R05590, EC 3.5.1.4). Catalysed by amidase: P0H77_06900.
  Trinitrotoluene <=> 4-Hydroxylamino-2,6-dinitrotoluene. Trinitrotoluene + 2 NADPH + 2 H+ <=> 4-Hydroxylamino-2,6-dinitrotoluene + 2 NADP+ + H2O (R08014, EC 1.-.-.-). Catalysed by nitroreductase: nfsA (P0H77_08360); nitroreductase / dihydropteridine reductase: nfsB (P0H77_06835); N-ethylmaleimide reductase: P0H77_11765.
  2,4-Diamino-6-nitrotoluene <=> 2,4-Diamino-6-hydroxylaminotoluene (R08034, EC 1.12.99.6). Catalysed by hydrogenase large subunit: hybC (P0H77_19070); hydrogenase small subunit: hybO (P0H77_19055).
  Trinitrotoluene <=> 4-Hydroxylamino-2,6-dinitrotoluene. Trinitrotoluene + 2 NADH + 2 H+ <=> 4-Hydroxylamino-2,6-dinitrotoluene + 2 NAD+ + H2O (R08017, EC 1.-.-.-). Catalysed by nitroreductase: nfsA; nitroreductase / dihydropteridine reductase: nfsB; N-ethylmaleimide reductase: P0H77_11765.
  Trinitrotoluene <=> 2-Hydroxylamino-4,6-dinitrotoluene. Trinitrotoluene + 2 NADH + 2 H+ <=> 2-Hydroxylamino-4,6-dinitrotoluene + 2 NAD+ + H2O (R08042, EC 1.-.-.-). Catalysed by nitroreductase: nfsA; nitroreductase / dihydropteridine reductase: nfsB; N-ethylmaleimide reductase: P0H77_11765.
  Nerol <=> cis-Citral. Nerol + NADP+ <=> cis-Citral + NADPH + H+ (R08083, EC 1.1.1.183). Catalysed by alcohol/geraniol dehydrogenase (NADP+): P0H77_03225.
  5-Fluoromuconolactone <=> 2-Maleylacetate. 5-Fluoromuconolactone + H2O <=> 2-Maleylacetate + Hydrofluoric acid (R08120, EC 3.1.1.45). Catalysed by carboxymethylenebutenolidase: P0H77_21765.
  4-Fluoromuconolactone <=> 2-Maleylacetate. 4-Fluoromuconolactone + H2O <=> 2-Maleylacetate + Hydrofluoric acid (R08121, EC 3.1.1.45). Catalysed by carboxymethylenebutenolidase: P0H77_21765.
  2,3,5-Trichlorodienelactone <=> 2,3,5-Trichloromaleylacetate. 2,3,5-Trichlorodienelactone + H2O <=> 2,3,5-Trichloromaleylacetate (R09136, EC 3.1.1.45). Catalysed by carboxymethylenebutenolidase: P0H77_21765.
  3-Chloro-2-methyldienelactone <=> 3-Chloro-2-methylmaleylacetate. 3-Chloro-2-methyldienelactone + H2O <=> 3-Chloro-2-methylmaleylacetate (R09220, EC 3.1.1.45). Catalysed by carboxymethylenebutenolidase: P0H77_21765.
  2-Chloro-5-methyl-cis-dienelactone <=> 2-Chloro-5-methylmaleylacetate. 2-Chloro-5-methyl-cis-dienelactone + H2O <=> 2-Chloro-5-methylmaleylacetate (R09222, EC 3.1.1.45). Catalysed by carboxymethylenebutenolidase: P0H77_21765.
  Gallate <=> 1,2,3-Trihydroxybenzene. Gallate <=> 1,2,3-Trihydroxybenzene + CO2 (R03247, EC 4.1.1.59). Catalysed by gallate decarboxylase subunit C: P0H77_17720.
  1D-chiro-Inositol <=> 1-Keto-D-chiro-inositol. 1D-chiro-Inositol + NAD+ <=> 1-Keto-D-chiro-inositol + NADH + H+ (R09951, EC 1.1.1.369). Catalysed by myo-inositol 2-dehydrogenase / D-chiro-inositol 1-dehydrogenase: P0H77_22040.
  2-Amino-2-deoxy-D-gluconate <=> D-Glucosaminate-6-phosphate. 2-Amino-2-deoxy-D-gluconate + Protein N(pi)-phospho-L-histidine <=> D-Glucosaminate-6-phosphate + Protein histidine (R10407, EC 2.7.1.203). Catalysed by D-glucosaminate PTS system EIIA component: P0H77_00300; D-glucosaminate PTS system EIIB component: P0H77_00305; D-glucosaminate PTS system EIIC component: P0H77_00310; D-glucosaminate PTS system EIID component: P0H77_00315.
  D-Glucosaminate-6-phosphate <=> 2-Dehydro-3-deoxy-6-phospho-D-gluconate. D-Glucosaminate-6-phosphate <=> 2-Dehydro-3-deoxy-6-phospho-D-gluconate + Ammonia (R10408, EC 4.3.1.29). Catalysed by D-glucosaminate-6-phosphate ammonia-lyase: dgaE (P0H77_00320).
  Oxamate <=> Ammonia + Oxalate. Oxamate + H2O <=> Oxalate + Ammonia (R11617, EC 3.5.1.126). Catalysed by oxamate amidohydrolase: hpxW (P0H77_09000).
  3,24-Dioxocholest-4-en-26-oyl-CoA <=> 3-Oxochol-4-en-24-oyl-CoA. 3,24-Dioxocholest-4-en-26-oyl-CoA + CoA <=> 3-Oxochol-4-en-24-oyl-CoA + Propanoyl-CoA (R13467, EC 2.3.1.16). Catalysed by acetyl-CoA acyltransferase: fadI, fadA.
  3,22-Dioxochol-4-en-24-oyl-CoA <=> 3-Oxopregnene-20-carboxyl-CoA. 3,22-Dioxochol-4-en-24-oyl-CoA + CoA <=> 3-Oxopregnene-20-carboxyl-CoA + Acetyl-CoA (R13471, EC 2.3.1.16). Catalysed by acetyl-CoA acyltransferase: fadI, fadA.
  3-[(3aS,4S,5R,7aS)-5-Hydroxy-7a-methyl-1-oxooctahydro-1H-inden-4-yl]-3-oxopropanoyl-CoA <=> (3aS,4S,5R,7aS)-5-Hydroxy-7a-methyl-1-oxooctahydro-1H-indene-4-carboxyl-CoA + Acetyl-CoA. 3-[(3aS,4S,5R,7aS)-5-Hydroxy-7a-methyl-1-oxooctahydro-1H-inden-4-yl]-3-oxopropanoyl-CoA + CoA <=> (3aS,4S,5R,7aS)-5-Hydroxy-7a-methyl-1-oxooctahydro-1H-indene-4-carboxyl-CoA + Acetyl-CoA (R13479, EC 2.3.1.16). Catalysed by acetyl-CoA acyltransferase: fadI, fadA.
  9-Carboxy-6-methyl-3,7-dioxononanoyl-CoA <=> 7-Carboxy-4-methyl-5-oxoheptanoyl-CoA. 9-Carboxy-6-methyl-3,7-dioxononanoyl-CoA + CoA <=> 7-Carboxy-4-methyl-5-oxoheptanoyl-CoA + Acetyl-CoA (R13483, EC 2.3.1.16). Catalysed by acetyl-CoA acyltransferase: fadI, fadA.

## Other genes on the map
  kduI (P0H77_17535): 5-dehydro-4-deoxy-D-glucuronate isomerase [K01815; EC 5.3.1.17]
  fucU (P0H77_06050): L-fucose mutarotase [K02431; EC 5.1.3.29]
  fdx (P0H77_15845): ISC system 2Fe-2S type ferredoxin [K04755]

## Modules complete in this genome
  Pentose phosphate pathway (Pentose phosphate cycle) (M00004)
  Pentose phosphate pathway, oxidative phase, glucose-6P => ribulose-5P (M00006)
  Pentose phosphate pathway, non-oxidative phase, fructose-6P => ribose-5P (M00007)
  Entner-Doudoroff pathway, glucose-6P => glyceraldehyde-3P + pyruvate (M00008)
  Assimilatory sulfate reduction, sulfate => H2S (M00176)
  Ascorbate degradation, ascorbate => D-xylulose-5P (M00550)
  Galacturonate degradation, bacteria, galacturonate => pyruvate + glyceraldehyde-3P (M00631)
  Phosphate acetyltransferase-acetate kinase pathway, acetyl-CoA => acetate (M00579)
  CAM (Crassulacean acid metabolism), dark (M00168)

## Related pathways
  Glycolysis / Gluconeogenesis; Citrate cycle (TCA cycle); Pentose phosphate pathway; Fructose and mannose metabolism; Ascorbate and aldarate metabolism; Purine metabolism; Glycine, serine and threonine metabolism; Lysine biosynthesis; Lysine degradation; Tyrosine metabolism; Phenylalanine metabolism; Chlorocyclohexane and chlorobenzene degradation; Benzoate degradation; Fluorobenzoate degradation; Inositol phosphate metabolism; Pyruvate metabolism; Toluene degradation; Chloroalkane and chloroalkene degradation; Naphthalene degradation; Aminobenzoate degradation; Glyoxylate and dicarboxylate metabolism; Nitrotoluene degradation; Styrene degradation; Methane metabolism; Carbon fixation by Calvin cycle; Other carbon fixation pathways; Vitamin B6 metabolism; Nicotinate and nicotinamide metabolism; Pinene, camphor and geraniol degradation; Nitrogen metabolism; Sulfur metabolism; Caprolactam degradation
